One subsystem of 1196186.3 (emmamglass/PATHGENN), a genome-scale metabolic model of Listeria monocytogenes serotype 1/2a str. 08-7669: 21 reactions and 22 genes.
The model file names no subsystems; reactions are grouped by the subsystem or pathway that their identifiers have in BiGG, VMH, KEGG or MetaCyc, so a group may be only a fragment of its pathway.
Identifiers like lmn:LM5578_2098 are KEGG genes, often of other species, which seem to stand in for this genome's matching genes.

1. Tyrosine Transaminase, EC 2.6.1.1, 2.6.1.5, 2.6.1.57
   L-Tyrosine + 2-Oxoglutarate <=> p-hydroxyphenylpyruvate + L-Glutamate  (cytosol)
   Genes: lmn:LM5578_2098 or lmn:LM5578_2126 or mdv:C5Q96_00430 or pfu:PF0522

2. R05614, EC 2.1.1.64
   2-Octaprenyl-3-methyl-5-hydroxy-6-methoxy-1,4-benzoquinone + S-Adenosyl-L-methionine <=> Ubiquinone-8 + S-Adenosyl-homocysteine + 3 H+  (cytosol)
   Genes: span:AWL63_07680

3. S-Adenosyl-L-Methionine:3-(All-Trans-Octaprenyl)Benzene-1,2-Diol 2-O-Methyltransferase, EC 2.1.1.222
   2-Octaprenyl-6-hydroxyphenol + S-Adenosyl-L-methionine <=> 2-Octaprenyl-6-methoxyphenol + S-Adenosyl-homocysteine + H+  (cytosol)
   Genes: span:AWL63_07680

4. S-Adenosyl-L-Methionine:3-Polyprenylcatechol 1-O-Methyltransferase;, EC 2.1.1.-, 2.1.1.222
   3-Polyprenylcatechol + S-Adenosyl-L-methionine <=> 2-Polyprenyl-6-methoxyphenol + S-Adenosyl-homocysteine + H+  (cytosol)
   Genes: span:AWL63_07680

5. R08781, EC 2.1.1.114, 2.1.1.64
   2-Polyprenyl-3-methyl-5-hydroxy-6-methoxy-1,4-benzoquinone + S-Adenosyl-L-methionine <=> S-Adenosyl-homocysteine + Q  (cytosol)
   Genes: span:AWL63_07680

6. R08774, EC 2.1.1.201
   2-Polyprenyl-6-methoxy-1,4-benzoquinone + S-Adenosyl-L-methionine <=> 2-Polyprenyl-3-methyl-6-methoxy-1,4-benzoquinone + S-Adenosyl-homocysteine + H+  (cytosol)
   Genes: rip:RIEPE_0542 or lmo:lmo1931 or tba:TERMP_01399

7. S-Adenosyl-L-Methione:Demethylmenaquinone Methyltransferase, EC 2.1.1.163
   2dmmq7 + S-Adenosyl-L-methionine <=> S-Adenosyl-homocysteine + H+ + mql7  (cytosol)
   Genes: rip:RIEPE_0542 or lmo:lmo1931 or tba:TERMP_01399

8. S-adenosyl-L-methione:demethylmenaquinol methyltransferase, EC 2.1.1.163
   Demethylmenaquinol + S-Adenosyl-L-methionine <=> S-Adenosyl-homocysteine + H+ + Menaquinol  (cytosol)
   Genes: rip:RIEPE_0542 or lmo:lmo1931 or tba:TERMP_01399

9. Nadh:Menaquinone Oxidoreductase, EC 1.6.5.2
   mql7 + NADH + H+ <=> Menaquinol + NAD  (cytosol)
   Genes: cpip:CJF12_05165 or lmn:LM5578_1991 or dgi:Desgi_2643 or lmn:LM5578_0470

10. 4-Hydroxybenzoyl-CoA hydrolase, EC 3.1.2.23
   4-Hydroxybenzoyl-CoA + H2O => 4-Hydroxybenzoate + CoA + H+  (cytosol)
   Genes: pbb:AKN87_06390

11. chorismate pyruvate-lyase (4-hydroxybenzoate-forming), EC 4.1.3.40
   Pyruvate + 4-Hydroxybenzoate => Chorismate  (cytosol)

12. Menf, EC 5.4.4.2, 5.4.99.6
   Chorismate <=> Isochorismate  (cytosol)
   Genes: lmn:LM5578_1823

13. Sephchc Synthase, EC 2.2.1.9
   Isochorismate + 2-Oxoglutarate + H+ => 2-Succinyl-5-enolpyruvyl-6-hydroxy-3-cyclohexene-1-carboxylate + CO2  (cytosol)
   Genes: lmn:LM5578_1822

14. 5-Enolpyruvoyl-6-Hydroxy-2-Succinylcyclohex-3-Ene-1-Carboxylate Pyruvate-Lyase [(1R,6R)-6-Hydroxy-2-Succinylcyclohexa-2,4-Diene-1-Carboxylate-Forming], EC 4.2.99.20
   2-Succinyl-5-enolpyruvyl-6-hydroxy-3-cyclohexene-1-carboxylate => Pyruvate + SHCHC  (cytosol)
   Genes: lmn:LM5578_1821

15. (1R,6R)-6-hydroxy-2-succinylcyclohexa-2,4-diene-1-carboxylate hydrolyase (2-succinylbenzoate-forming), EC 4.2.1.113
   SHCHC => Succinylbenzoate + H2O  (cytosol)
   Genes: lmn:LM5578_2715

16. O-Succinylbenzoate:CoA ligase (AMP-forming), EC 6.2.1.26
   Succinylbenzoate + ATP + CoA => Succinylbenzoyl-CoA + PPi + AMP + H+  (cytosol)
   Genes: lmn:LM5578_1819

17. Naphthoate Synthase, EC 4.1.3.36
   Succinylbenzoyl-CoA + H+ <=> 1,4-Dihydroxy-2-naphthoyl-CoA + H2O  (cytosol)
   Genes: lmo:lmo1673

18. 1,4-dihydroxy-2-naphthoyl-CoA hydrolase, EC 3.1.2.28
   H2O + 1,4-Dihydroxy-2-naphthoyl-CoA => CoA + H+ + 1-4-Dihydroxy-2-naphthoate  (cytosol)
   Genes: jeo:JMA_25900

19. rxn04673, EC 2.5.1.-
   1-4-Dihydroxy-2-naphthoate + Phytyl diphosphate => Demethylphylloquinone + CO2 + PPi + 2 H+  (cytosol)
   Genes: cml:BN424_3470 or lmo:lmo1677

20. rxn04674, EC 2.1.1.163
   Demethylphylloquinone + S-Adenosyl-L-methionine => Vitamin K1 + S-Adenosyl-homocysteine + H+  (cytosol)
   Genes: rip:RIEPE_0542 or lmo:lmo1931 or tba:TERMP_01399

21. rxn03397_c, EC 2.1.1.201
   2-Octaprenyl-6-methoxy-1,4-benzoquinone + S-Adenosyl-L-methionine => 2-Octaprenyl-3-methyl-6-methoxy-1,4-benzoquinone + S-Adenosyl-homocysteine + H+  (cytosol)
   Genes: rip:RIEPE_0542 or lmo:lmo1931 or tba:TERMP_01399

Genes: cpip:CJF12_05165, lmn:LM5578_1991, dgi:Desgi_2643, lmn:LM5578_0470, lmn:LM5578_2098, lmn:LM5578_2126, mdv:C5Q96_00430, pfu:PF0522, lmn:LM5578_1822, lmn:LM5578_2715, lmo:lmo1673, span:AWL63_07680, pbb:AKN87_06390, lmn:LM5578_1821, rip:RIEPE_0542, lmo:lmo1931, tba:TERMP_01399, cml:BN424_3470, lmo:lmo1677, lmn:LM5578_1823, jeo:JMA_25900, lmn:LM5578_1819

Subsystem: Ubiquinone and other terpenoid-quinone biosynthesis